One subsystem of Prevotella_sp._TF2-5_[PrespTF25_FD]-draft (thh32/MiMiC2), a genome-scale metabolic model of Prevotella sp.: 3 reactions and 1 gene.

1. Propanoate:CoA ligase (AMP-forming), EC 6.2.1.17
   ATP + CoA + Propionate → H+ + PPi + AMP + Propionyl-CoA  (cytosol)
   Genes: scaffold00001_304029_305585

2. ATP:propanoate adenylyltransferase, EC 6.2.1.17
   ATP + Propionate → PPi + Propionyladenylate  (cytosol)
   Genes: scaffold00001_304029_305585

3. Propionyladenylate:CoA propionyltransferase, EC 6.2.1.17
   CoA + Propionyladenylate → H+ + AMP + Propionyl-CoA  (cytosol)
   Genes: scaffold00001_304029_305585

Subsystem: acrylate degradation II